One subsystem of AGORA2 Campylobacter jejuni subsp jejuni 87330, a genome-scale metabolic model of Campylobacter jejuni subsp jejuni 87330, version 2.01: 11 reactions and 11 genes.

- D-ribulose 5-phosphate(2-) -> 3,4-dihydroxy-2-butanone 4-phosphate + Formate + proton in the cytosol. 3,4-Dihydroxy-2-butanone-4-phosphate synthase (EC 4.1.99.12), encoded by 889228.3.413_6.peg.
- 4-(1-D-Ribitylamino)-5-aminouracil + 3,4-dihydroxy-2-butanone 4-phosphate -> 6,7-Dimethyl-8-(1-D-ribityl)lumazine + 2 Water + hydrogenphosphate in the cytosol. riboflavin synthase (EC 2.5.1.9), encoded by 889228.3.551_8.peg.
- 2 6,7-Dimethyl-8-(1-D-ribityl)lumazine -> 4-(1-D-Ribitylamino)-5-aminouracil + Riboflavin in the cytosol. riboflavin synthase (EC 2.5.1.9), encoded by 889228.3.143_10.peg.
- ATP + Riboflavin -> ADP + FMN + proton in the cytosol. Riboflavin Kinase (EC 2.7.1.26), encoded by 889228.3.240_17_19.peg.
- ATP + FMN + proton -> Flavin adenine dinucleotide oxidized + Diphosphate in the cytosol. FMN Adenylyltransferase (EC 2.7.7.2), encoded by 889228.3.240_17_19.peg.
- 2,5-Diamino-6-(ribosylamino)-4-(3H)-pyrimidinone 5-phosphate + Water + proton -> 5-Amino-6-(5-phosphoribosylamino)uracil + Ammonium in the cytosol. diaminohydroxyphosphoribosylaminopryrimidine deaminase (25drapp) (EC 3.5.4.26), encoded by 889228.3."1082_4.peg or 889228.3.1376_2_5".peg.
- 5-Amino-6-(5-phosphoribosylamino)uracil + proton + Nicotinamide adenine dinucleotide phosphate - reduced -> 5-Amino-6-(5-phosphoribitylamino)uracil + Nicotinamide adenine dinucleotide phosphate in the cytosol. 5-amino-6-(5-phosphoribosylamino)uracil reductase (EC 1.1.1.193), encoded by 889228.3.1376_2_5.peg.
- 5-Amino-6-(5-phosphoribitylamino)uracil + Water -> 4-(1-D-Ribitylamino)-5-aminouracil + hydrogenphosphate in the cytosol. pyrimidine phosphatase (EC 3.1.3.-), no gene assigned.
- GTP + 3 Water -> 2,5-Diamino-6-hydroxy-4-(5-phosphoribosylamino)-pyrimidine + Formate + 2 proton + Diphosphate in the cytosol. GTP cyclohydrolase II (EC 3.5.4.25), encoded by 889228.3."301.peg or 889228.3.413_6".peg.
- 2,5-Diamino-6-hydroxy-4-(5-phosphoribosylamino)-pyrimidine + Water + proton -> 5-Amino-6-(5-phosphoribosylamino)uracil + Ammonium in the cytosol. diaminohydroxyphosphoribosylaminopyrimidine deaminase (EC 3.5.4.26), encoded by CJE33_RS01560 and CJE33_RS01560.
- ATP + GTP -> AMP + Guanosine 3-diphosphate 5-triphosphate + proton in the cytosol. GTP diphosphokinase (EC 2.7.6.5), encoded by CJE33_RS07945.

Genes: 889228.3.1376_2_5.peg, 889228.3.413_6.peg, CJE33_RS01560, 889228.3."1082_4.peg, 889228.3.1376_2_5".peg, 889228.3.240_17_19.peg, 889228.3."301.peg, 889228.3.413_6".peg, CJE33_RS07945, 889228.3.551_8.peg, 889228.3.143_10.peg

Subsystem: Vitamin B2 metabolism